AGORA2 Bacillus cereus BAG5O 1: Vitamin B6 metabolism
Organism: Bacillus cereus BAG5O 1
8 reactions and 10 genes.

- D-Erythrose 4-phosphate + H2O + NAD+ ⇌ 4-Phospho-D-erythronate + 2 H+ + NADH in the cytosol. Erythrose 4-phosphate dehydrogenase (EC 1.2.1.72), encoded by 1053188.3.4367.peg.
- 4-Phospho-D-erythronate + NAD+ ⇌ H+ + NADH + 2-Oxo-3-hydroxy-4-phosphobutanoate in the cytosol. Erythronate 4-phosphate (4per) dehydrogenase (EC 1.1.1.290), encoded by 1053188.3.2418_4.peg.
- L-glutamate + 2-Oxo-3-hydroxy-4-phosphobutanoate ⇌ 2-Oxoglutarate + O-Phospho-4-hydroxy-L-threonine in the cytosol. O-Phospho-4-hydroxy-L-threonine:2-oxoglutarate aminotransferase (EC 2.6.1.52), encoded by 1053188.3.2419.peg.
- H2O + O-Phospho-4-hydroxy-L-threonine → 4-Hydroxy-L-threonine + phosphate in the cytosol. 4-Hydroxy-L-threonine synthase (EC 4.2.3.1), encoded by IEC_RS05800 or WP_000276423.1.
- Glyceraldehyde 3-phosphate + L-glutamine + D-ribulose 5-phosphate(2-) → L-glutamate + 3 H2O + H+ + phosphate + Pyridoxal 5-phosphate in the cytosol. Pyridoxine biosynthesis glutamine amidotransferase (EC 2.4.2.-), encoded by IEC_RS23240 or IEC_RS23235.
- ATP + Pyridoxamine → ADP + H+ + Pyridoxamine 5-phosphate in the cytosol. Pyridoxamine Kinase (EC 2.7.1.35), encoded by IEC_RS05805 or WP_000612653.1.
- ATP + Pyridoxal → ADP + H+ + Pyridoxal 5-phosphate in the cytosol. Pyridoxal Kinase (EC 2.7.1.35), encoded by 1053188.3.4649_12.peg.
- ATP + Pyridoxine → ADP + H+ + Pyridoxine 5-phosphate in the cytosol. Pyridoxine Kinase (EC 2.7.1.35), encoded by IEC_RS05805 or WP_000612653.1.